Adenine and Adenosine Salvage III (SMP0531696, PW560653)

Organism: Escherichia coli O157:H7
Category: Metabolite Pathway / Metabolic
Propagated by homology from SMP0002084

Summary
Adenosine is first incorporated into the cytosol through either a nupG or a nupC transporter. Once in the cytosol, adenosine is degraded into adenine by reacting with a water and a adenosine nucleosidase, releasing a D-ribofuranose and a adenine. The adenine then reacts with a PRPP through a adenine phosphoribosyltransferase resulting in the release of a pyrophosphate and an AMP . The AMP in turn reacts with a water molecule through a AMP nucleosidase resulting in the release of a D-ribofuranose 5-phosphate and a adenine.

References
PMID 12927541, PMID 9022701, PMID 9023191, PMID 3527873, PMID 9278503, PMID 16738553, PMID 2690948, PMID 7000783, PMID 18029299, PMID 3311747, PMID 8022285, PMID 9205837